Amino sugar and nucleotide sugar metabolism - Burkholderia humptydooensis MSMB43
KEGG pathway bud00520
Organism: Burkholderia humptydooensis MSMB43 (Prokaryotes > Bacteria > Betaproteobacteria > Burkholderia)
Genes are placed on KEGG's reference pathway by orthology. The organism may not use every step.
Class: Metabolism > Glycan biosynthesis and metabolism

UDP-MurNAc biosynthesis, Fru-6P => UDP-MurNAc (module M00995, complete in this genome)
1. D-Fructose 6-phosphate => D-Glucosamine 6-phosphate. L-Glutamine + D-Fructose 6-phosphate <=> L-Glutamate + D-Glucosamine 6-phosphate (R00768, EC 2.6.1.16). Catalysed by glutamine---fructose-6-phosphate transaminase (isomerizing): AQ610_12020, AQ610_16290, AQ610_17115, AQ610_30540.
2. D-Glucosamine 6-phosphate <=> alpha-D-Glucosamine 1-phosphate. alpha-D-Glucosamine 1-phosphate <=> D-Glucosamine 6-phosphate (R02060, EC 5.4.2.10). Catalysed by phosphoglucosamine mutase: glmM (AQ610_11780).
3. alpha-D-Glucosamine 1-phosphate => N-Acetyl-alpha-D-glucosamine 1-phosphate. Acetyl-CoA + alpha-D-Glucosamine 1-phosphate <=> CoA + N-Acetyl-alpha-D-glucosamine 1-phosphate (R05332, EC 2.3.1.157). Catalysed by bifunctional UDP-N-acetylglucosamine pyrophosphorylase / glucosamine-1-phosphate N-acetyltransferase: AQ610_17110.
4. N-Acetyl-alpha-D-glucosamine 1-phosphate => UDP-N-acetyl-alpha-D-glucosamine. UTP + N-Acetyl-alpha-D-glucosamine 1-phosphate <=> Diphosphate + UDP-N-acetyl-alpha-D-glucosamine (R00416, EC 2.7.7.23). Catalysed by bifunctional UDP-N-acetylglucosamine pyrophosphorylase / glucosamine-1-phosphate N-acetyltransferase: AQ610_17110.
5. UDP-N-acetyl-alpha-D-glucosamine => UDP-N-acetyl-3-(1-carboxyvinyl)-D-glucosamine. Phosphoenolpyruvate + UDP-N-acetyl-alpha-D-glucosamine <=> UDP-N-acetyl-3-(1-carboxyvinyl)-D-glucosamine + Orthophosphate (R00660, EC 2.5.1.7). Catalysed by UDP-N-acetylglucosamine 1-carboxyvinyltransferase: AQ610_01930, AQ610_25750.
6. UDP-N-acetyl-3-(1-carboxyvinyl)-D-glucosamine => UDP-N-acetylmuramate. UDP-N-acetylmuramate + NAD+ <=> UDP-N-acetyl-3-(1-carboxyvinyl)-D-glucosamine + NADH + H+ (R03191, EC 1.3.1.98). Catalysed by UDP-N-acetylmuramate dehydrogenase: AQ610_14770. Alternatively: UDP-N-acetylmuramate + NADP+ <=> UDP-N-acetyl-3-(1-carboxyvinyl)-D-glucosamine + NADPH + H+ (R03192, EC 1.3.1.98). Catalysed by UDP-N-acetylmuramate dehydrogenase: AQ610_14770.

UDP-MurNAc biosynthesis, anhMurNAc => UDP-MurNAc (module M00996, complete in this genome)
1. 1,6-Anhydro-N-acetyl-beta-muramate => N-Acetylmuramic acid 6-phosphate. ATP + 1,6-Anhydro-N-acetyl-beta-muramate + H2O <=> ADP + N-Acetylmuramic acid 6-phosphate (R12755, EC 2.7.1.170). Catalysed by anhydro-N-acetylmuramic acid kinase: AQ610_03370.
2. N-Acetylmuramic acid 6-phosphate => N-Acetylmuramate. N-Acetylmuramic acid 6-phosphate + H2O <=> N-Acetylmuramate + Orthophosphate (R11785, EC 3.1.3.105). Catalysed by N-acetyl-D-muramate 6-phosphate phosphatase: AQ610_05535.
3. N-Acetylmuramate => N-Acetylmuramic acid alpha-1-phosphate. N-Acetylmuramate + ATP <=> N-Acetylmuramic acid alpha-1-phosphate + ADP (R11024, EC 2.7.1.221). Catalysed by N-acetylmuramate 1-kinase: AQ610_15685.
4. N-Acetylmuramic acid alpha-1-phosphate => UDP-N-acetylmuramate. N-Acetylmuramic acid alpha-1-phosphate + UTP <=> UDP-N-acetylmuramate + Diphosphate (R11025, EC 2.7.7.99). Catalysed by N-acetyl-alpha-D-muramate 1-phosphate uridylyltransferase: AQ610_15690.

UDP-Glc biosynthesis, Glc => UDP-Glc (module M00549, complete in this genome)
1. alpha-D-Glucose => alpha-D-Glucose 6-phosphate. ATP + alpha-D-Glucose <=> ADP + alpha-D-Glucose 6-phosphate (R01786, EC 2.7.1.2). Catalysed by glucokinase: AQ610_04920.
2. alpha-D-Glucose 6-phosphate <=> D-Glucose 1-phosphate. D-Glucose 1-phosphate <=> alpha-D-Glucose 6-phosphate (R00959, EC 5.4.2.2). Catalysed by phosphomannomutase / phosphoglucomutase: AQ610_04565.
3. D-Glucose 1-phosphate <=> UDP-glucose. UTP + D-Glucose 1-phosphate <=> Diphosphate + UDP-glucose (R00289, EC 2.7.7.9). Catalysed by UTP--glucose-1-phosphate uridylyltransferase: AQ610_04050, AQ610_11060, AQ610_22235, AQ610_24605.

GDP-Man biosynthesis, Fru-6P => GDP-Man (module M01000, complete in this genome)
1. D-Fructose 6-phosphate <=> D-Mannose 6-phosphate. D-Mannose 6-phosphate <=> D-Fructose 6-phosphate (R00772, EC 5.3.1.8). Catalysed by mannose-1-phosphate guanylyltransferase / mannose-6-phosphate isomerase: AQ610_03850, AQ610_15945, AQ610_29625.
2. D-Mannose 6-phosphate <=> D-Mannose 1-phosphate (R01818, EC 5.4.2.8). Catalysed by phosphomannomutase / phosphoglucomutase: AQ610_04565.
3. D-Mannose 1-phosphate <=> GDP-mannose. GTP + D-Mannose 1-phosphate <=> Diphosphate + GDP-mannose (R00885, EC 2.7.7.13). Catalysed by mannose-1-phosphate guanylyltransferase / mannose-6-phosphate isomerase: AQ610_03850, AQ610_15945, AQ610_29625.

UDP-Xyl/L-Ara biosynthesis, UDP-Glc => UDP-Xyl => UDP-L-Ala (module M00997, partly present)
1. UDP-glucose => UDP-glucuronate. UDP-glucose + H2O + 2 NAD+ <=> UDP-glucuronate + 2 NADH + 2 H+ (R00286, EC 1.1.1.22). Catalysed by UDPglucose 6-dehydrogenase: AQ610_05600, AQ610_29615.
2. UDP-glucuronate => UDP-D-xylose. UDP-glucuronate <=> UDP-D-xylose + CO2 (R01384, EC 4.1.1.35). Catalysed by UDP-glucuronate decarboxylase: AQ610_09340.
3. UDP-D-xylose <=> UDP-L-arabinose. Reaction R01473. No gene is listed for this step.

Further reactions
- UDP-glucose <=> UDP-alpha-D-galactose (R00291, EC 5.1.3.2). Catalysed by UDP-glucose 4-epimerase: AQ610_04545, AQ610_09410.
- UDP-N-acetyl-alpha-D-glucosamine <=> UDP-N-acetyl-D-mannosamine (R00420, EC 5.1.3.14). Catalysed by UDP-N-acetylglucosamine 2-epimerase (non-hydrolysing): AQ610_30580.
- Chitin => N-Acetyl-D-glucosamine. Chitin + H2O <=> N-Acetyl-D-glucosamine + Chitin (R01206, EC 3.2.1.14). Catalysed by chitinase: AQ610_09915.
- N-Acetyl-D-glucosamine 6-phosphate => D-Glucosamine 6-phosphate. N-Acetyl-D-glucosamine 6-phosphate + H2O <=> D-Glucosamine 6-phosphate + Acetate (R02059, EC 3.5.1.25). Catalysed by N-acetylglucosamine-6-phosphate deacetylase: AQ610_16295.
- N-Acetyl-D-glucosamine => N-Acetyl-D-glucosamine 6-phosphate. Protein N(pi)-phospho-L-histidine + N-Acetyl-D-glucosamine <=> Protein histidine + N-Acetyl-D-glucosamine 6-phosphate (R05199, EC 2.7.1.193). Catalysed by N-acetylglucosamine PTS system EIICBA or EIICB component: AQ610_16280.
- N-Acetyl-D-glucosamine => N-Acetyl-alpha-D-glucosamine 1-phosphate. N-Acetyl-D-glucosamine + ATP <=> N-Acetyl-alpha-D-glucosamine 1-phosphate + ADP (R08968, EC 2.7.1.162, 2.7.1.-). Catalysed by N-acetylmuramate 1-kinase: AQ610_15685.
- D-Glucosamine => D-Glucosamine 6-phosphate. ATP + D-Glucosamine <=> ADP + D-Glucosamine 6-phosphate (R01961, EC 2.7.1.8). Catalysed by glucosamine kinase: AQ610_01020.
- Chitin => Chitobiose. Chitin + H2O <=> Chitobiose + Chitin (R02334, EC 3.2.1.14). Catalysed by chitinase: AQ610_09915.
- Chitobiose => N-Acetyl-D-glucosamine. Chitobiose + H2O <=> 2 N-Acetyl-D-glucosamine (R00022, EC 3.2.1.52). Catalysed by beta-N-acetylhexosaminidase: AQ610_06135, AQ610_11250; hexosaminidase: AQ610_16275.
- alpha-D-Glucose 6-phosphate <=> beta-D-Fructose 6-phosphate (R02740, EC 5.3.1.9). Catalysed by glucose-6-phosphate isomerase: AQ610_07935.
- alpha-D-Glucose 6-phosphate <=> D-Fructose 6-phosphate (R13199, EC 5.3.1.9). Catalysed by glucose-6-phosphate isomerase: AQ610_07935.
- D-Glucose 1-phosphate => dTDP-glucose. dTTP + D-Glucose 1-phosphate <=> Diphosphate + dTDP-glucose (R02328, EC 2.7.7.24). Catalysed by glucose-1-phosphate thymidylyltransferase: AQ610_04460.
- D-Mannose => D-Mannose 6-phosphate. Protein N(pi)-phospho-L-histidine + D-Mannose <=> Protein histidine + D-Mannose 6-phosphate (R02630, EC 2.7.1.191). Catalysed by mannose PTS system EIIA component: AQ610_16495.
- D-Fructose => D-Fructose 6-phosphate. ATP + D-Fructose <=> ADP + D-Fructose 6-phosphate (R00760, EC 2.7.1.4). Catalysed by fructokinase: AQ610_14980, AQ610_17075.

Modules complete in this genome
- UDP-Glc biosynthesis, Glc => UDP-Glc (M00549)
- UDP-GlcNAc biosynthesis, prokaryotes, Fru-6P => UDP-GlcNAc (M00909)
- UDP-MurNAc biosynthesis, Fru-6P => UDP-MurNAc (M00995)
- UDP-MurNAc biosynthesis, anhMurNAc => UDP-MurNAc (M00996)
- GDP-Man biosynthesis, Fru-6P => GDP-Man (M01000)
